AGORA2 Escherichia coli 5412: Phenylpropanoid biosynthesis
Organism: Escherichia coli 5412
4 reactions and 2 genes.

1. Coniferyl aldehyde:NADP oxidoreductase (CALDHOR)
   Coniferaldehyde + H2O + NADP+ ⇌ Ferulate + 2 H+ + NADPH  (cytosol)
   Genes: WP_001299679.1 or EC5412_RS17175

2. Coniferyl aldehyde:NAD oxidoreductase (CALDOR)
   Coniferaldehyde + H2O + NAD+ ⇌ Ferulate + 2 H+ + NADH  (cytosol)
   Genes: WP_001299679.1 or EC5412_RS17175

3. sinapoyl aldehyde:NADP oxidoreductase (SALDOR)
   H2O + NADP+ + Sinapaldehyde ⇌ 2 H+ + NADPH + Sinapate  (cytosol)
   Genes: EC5412_RS17175 or WP_001299679.1

4. sinapoyl aldehyde:NAD oxidoreductase (SPLALDOR)
   H2O + NAD+ + Sinapaldehyde ⇌ 2 H+ + NADH + Sinapate  (cytosol)
   Genes: EC5412_RS17175 or WP_001299679.1